One subsystem of EMBL GEMs Acetanaerobacterium elongatum CGMCC 1 5012, a genome-scale metabolic model of Acetanaerobacterium elongatum CGMCC 1 5012: 10 reactions and 10 genes.
The model file names no subsystems; reactions are grouped by the subsystem or pathway that their identifiers have in BiGG, VMH, KEGG or MetaCyc, so a group may be only a fragment of its pathway.

reaction | equation | compartment | EC | gene rule | PMID
Acetate kinase | Acetate + ATP <=> Acetyl phosphate + ADP | cytosol | 2.7.2.15 | WP_092638191.1 | -
Phosphotransacetylase | Acetyl-CoA + Phosphate <=> Acetyl phosphate + CoA | cytosol | 2.3.1.8 | - | -
Aldose reductase (acetol) | Acetol + H+ + NADPH => (S)-Propane-1,2-diol + NADP+ | cytosol | - | - | -
D-lactate dehydrogenase | D-Lactate + NAD+ <=> H+ + NADH + Pyruvate | cytosol | 1.1.1.28 | WP_092642884.1 | -
Pyruvate formate lyase | CoA + Pyruvate => Acetyl-CoA + Formate | cytosol | 2.3.1.54 | WP_092637412.1 or (WP_092637410.1 and WP_092637412.1) | -
Acetaldehyde dehydrogenase (acetylating) | Acetaldehyde + CoA + NAD+ <=> Acetyl-CoA + H+ + NADH | cytosol | 1.2.1.10 | WP_092642802.1 or (WP_092638572.1 and WP_092642250.1) | -
Succinyl-CoA:acetate CoA transferase | Acetate + Succinyl-CoA <=> Acetyl-CoA + Succinate | cytosol | 2.8.3.18 | - | -
Oxaloacetate decarboxylase | H+ + Oxaloacetate => CO2 + Pyruvate | cytosol | 4.1.1.3 | WP_092638008.1 or WP_092640985.1 | -
Alcohol dehydrogenase  reverse rxn  acetaldehyde   ethanol | Acetaldehyde + H+ + NADH => Ethanol + NAD+ | cytosol | 1.1.1.71 | WP_092640353.1 | -
Alcohol dehydrogenase (ethanol) | Ethanol + NAD+ <=> Acetaldehyde + H+ + NADH | cytosol | 1.1.1.71 | WP_092640353.1 or WP_092642250.1 | -

Subsystem: Pyruvate metabolism